One subsystem of AGORA2 Escherichia coli KTE22, a genome-scale metabolic model of Escherichia coli KTE22, version 2.01: 86 reactions and 77 genes.

1. 2,3-Cyclic UMP 3-nucleotidohydrolase, EC 3.1.4.16
   2,3-cyclic UMP(1-) + H2O -> 3-UMP(2-) + H+  (cytosol)
   Genes: WEA_RS02690
   MetaNetX MNXR34

2. 2,3-Cyclic CMP 3-nucleotidohydrolase, EC 3.1.4.16
   2,3-Cyclic CMP + H2O -> 3-cmp + H+  (cytosol)
   Genes: WEA_RS02690
   MetaNetX MNXR35

3. 2,3-Cyclic AMP 3-nucleotidohydrolase, EC 3.1.4.16
   2,3-Cyclic AMP + H2O -> 3-AMP(2-) + H+  (cytosol)
   Genes: WEA_RS02690
   MetaNetX MNXR36

4. 2,3-Cyclic GMP 3-nucleotidohydrolase, EC 3.1.4.16
   2,3-Cyclic GMP + H2O -> 3-GMP + H+  (cytosol)
   Genes: WEA_RS02690
   MetaNetX MNXR37

5. Adenylate Kinase, EC 2.7.4.3
   AMP + ATP <-> 2 ADP  (cytosol)
   Genes: 1169341.3.253_17.peg
   Rhea 12976; KEGG R00127; MetaNetX MNXR95450

6. Adentylate Kinase (GTP), EC 2.7.4.10, 2.7.4.4
   AMP + GTP <-> ADP + GDP  (cytosol)
   Genes: 1169341.3.253_17.peg
   MetaNetX MNXR95452

7. Adenylate Cyclase, EC 4.6.1.1
   ATP -> 3,5-cyclic AMP(1-) + Diphosphate  (cytosol)
   Genes: (WEA_RS09080 or WEA_RS05310 or WP_000281691.1) or (WEA_RS09080 or WEA_RS05310 or WP_000281691.1)
   Rhea 15392; KEGG R00089; MetaNetX MNXR95444

8. 3, 5-Cyclic-Nucleotide Phosphodiesterase, EC 3.1.4.17, 3.1.4.53
   3,5-cyclic AMP(1-) + H2O -> AMP + H+  (cytosol)
   Genes: WEA_RS00595 or WEA_RS09195
   Rhea 25280; KEGG R00191; MetaNetX MNXR95886

9. ADPribose Diphosphatase, EC 3.6.1.13
   ADPribose + H2O -> AMP + 2 H+ + alpha-D-Ribose 5-phosphate  (cytosol)
   Genes: WEA_RS09185 or WP_000917117.1
   MetaNetX MNXR95480

10. AMP nucleosidase, EC 3.2.2.4
   AMP + H2O -> Adenine + alpha-D-Ribose 5-phosphate  (cytosol)
   Genes: WP_001060232.1 or WEA_RS15295
   MetaNetX MNXR68363

11. adenine deaminase, EC 3.5.4.2
   Adenine + H2O + H+ -> Hypoxanthine + Ammonium  (cytosol)
   Genes: WP_001065732.1 or WEA_RS05945
   Rhea 23691; KEGG R01244; MetaNetX MNXR95443

12. hypoxanthine dehydrogenase, EC 1.17.1.4
   H2O + Hypoxanthine + NAD+ -> H+ + NADH + Xanthine  (cytosol)
   Genes: WEA_RS10450 or WEA_RS10445 or WEA_RS10440
   Rhea 24673; KEGG R01768; MetaNetX MNXR100747

13. Purine-Nucleoside Phosphorylase (Xanthosine), EC 2.4.2.-, 2.4.2.1
   phosphate + xanthosine <-> alpha-D-Ribose 1-phosphate + Xanthine  (cytosol)
   Genes: WEA_RS01730 or WEA_RS12785 or (WP_000224879.1 or WP_000283878.1)
   Rhea 27641; KEGG R02297; MetaNetX MNXR103349

14. Purine-Nucleoside Phosphorylase (Adenosine), EC 2.4.2.1
   Adenosine + phosphate <-> Adenine + alpha-D-Ribose 1-phosphate  (cytosol)
   Genes: WEA_RS01730 or WEA_RS12785 or (WP_000283878.1 or WP_000224879.1)
   Rhea 27645; KEGG R01561; MetaNetX MNXR103343

15. Ap4A hydrolase, EC 3.6.1.41
   P(1),P(4)-bis(5-adenosyl) tetraphosphate(4-) + H2O -> 2 ADP + 2 H+  (cytosol)
   Genes: WEA_RS01405
   MetaNetX MNXR734

16. 3, 5-Bisphosphate Nucleotidase, EC 3.1.3.7, 3.1.3.97
   H2O + adenosine 3,5-bismonophosphate(4-) -> AMP + phosphate  (cytosol)
   Genes: WEA_RS02685
   Rhea 10043; KEGG R00188; MetaNetX MNXR96321

17. 3,5-Cyclic-nucleotide 5-nucleotidohydrolase
   3,5-Cyclic nucleotide + H2O <-> Nucleoside 5-phosphate  (cytosol)
   Genes: WEA_RS09195 or WEA_RS00595

18. ATPcytidine 5-Phosphotransferase, EC 2.7.1.213, 2.7.1.48
   ATP + Cytidine -> ADP + CMP + H+  (cytosol)
   Genes: WEA_RS14630 or WP_001295424.1 or (WEA_RS10825 or WP_000808350.1)
   Rhea 24677; KEGG R00513; MetaNetX MNXR97041

19. cytidine kinase (GTP), EC 2.7.1.213, 2.7.1.48
   Cytidine + GTP -> CMP + GDP + H+  (cytosol)
   Genes: WEA_RS14630 or WP_001295424.1 or (WEA_RS10825 or WP_000808350.1)
   Rhea 28165; KEGG R00517; MetaNetX MNXR97042

20. Cytidylate Kinase (CMP), EC 2.7.4.14, 2.7.4.25
   ATP + CMP <-> ADP + CDP  (cytosol)
   Genes: WP_000125016.1 or WEA_RS20540
   Rhea 11603; KEGG R00512; MetaNetX MNXR97047

21. adenylate kinase (CTP)
   AMP + CTP <-> ADP + CDP  (cytosol)
   Genes: 1169341.3.253_17.peg

22. Nucleoside-Diphosphate Kinase (ATP:CDP), EC 2.7.4.6
   ATP + CDP <-> ADP + CTP  (cytosol)
   Genes: WEA_RS12315 or WP_000963841.1
   Rhea 25240; KEGG R00570; MetaNetX MNXR101936

23. dCTP deaminase, EC 3.5.4.13
   CTP + H2O + H+ -> Ammonium + UTP  (cytosol)
   Genes: WEA_RS14635 or WP_001234777.1
   MetaNetX MNXR82167

24. CTP Synthase (NH3), EC 6.3.4.2
   ATP + Ammonium + UTP -> ADP + CTP + 2 H+ + phosphate  (cytosol)
   Genes: WEA_RS10940 or (WP_000207671.1 or WEA_RS08560)
   Rhea 16600; KEGG R00571; MetaNetX MNXR96944

25. ribonucleoside-triphosphate reductase (CTP), EC 1.17.4.2
   CTP + Reduced thioredoxin -> dCTP + H2O + Oxidized thioredoxin  (cytosol)
   Genes: WEA_RS02590
   KEGG R02022; MetaNetX MNXR104076

26. adenylate kinase (dCTP)
   AMP + dCTP <-> ADP + dCDP  (cytosol)
   Genes: 1169341.3.253_17.peg

27. Cytidylate Kinase (dCMP), EC 2.7.4.13, 2.7.4.14, 2.7.4.25
   ATP + dCMP <-> ADP + dCDP  (cytosol)
   Genes: WP_000125016.1 or WEA_RS20540
   Rhea 25097; KEGG R01665; MetaNetX MNXR97053

28. Nucleoside-Diphosphate Kinase (ATP:dCDP), EC 2.7.4.6
   ATP + dCDP <-> ADP + dCTP  (cytosol)
   Genes: WEA_RS12315 or WP_000963841.1
   Rhea 27681; KEGG R02326; MetaNetX MNXR101939

29. dCTP deaminase, EC 3.5.4.13
   dCTP + H2O + H+ -> dUTP + Ammonium  (cytosol)
   Genes: WEA_RS14635 or WP_001234777.1
   Rhea 22683; KEGG R02325; MetaNetX MNXR97201

30. adenylate kinase (dUTP)
   AMP + dUTP <-> ADP + dUDP  (cytosol)
   Genes: 1169341.3.253_17.peg

31. Nucleoside-Diphosphate Kinase (ATP:dUDP), EC 2.7.4.6
   ATP + dUDP <-> ADP + dUTP  (cytosol)
   Genes: WEA_RS12315 or WP_000963841.1
   Rhea 28585; KEGG R02331; MetaNetX MNXR101938

32. ATP:dUMP Phosphotransferase, EC 3.2.1.18
   ATP + dUMP <-> ADP + dUDP  (cytosol)
   Genes: WEA_RS03625 or WEA_RS06080 or WP_001295237.1
   MetaNetX MNXR70065

33. UTPcytidine 5-phosphotransferase, EC 2.7.1.48
   Cytidine + UTP -> CMP + H+ + UDP  (cytosol)
   Genes: WEA_RS14630 or WP_001295424.1 or (WEA_RS10825 or WP_000808350.1)
   MetaNetX MNXR73672

34. Nucleoside-Diphosphate Kinase (ATP:UDP), EC 2.7.4.6
   ATP + UDP <-> ADP + UTP  (cytosol)
   Genes: 1169341.3.2427_16.peg
   Rhea 25101; KEGG R00156; MetaNetX MNXR101935

35. ribonucleoside-triphosphate reductase (UTP), EC 1.17.4.2
   Reduced thioredoxin + UTP -> dUTP + H2O + Oxidized thioredoxin  (cytosol)
   Genes: WEA_RS02590
   KEGG R02023; MetaNetX MNXR104079

36. Uridine triphosphate:AMP phosphotransferase, EC 2.7.4.10
   AMP + UTP <-> ADP + UDP  (cytosol)
   Genes: 1169341.3.253_17.peg
   MetaNetX MNXR73615

37. Ribonucleoside-Diphosphate Reductase (CDP), EC 1.17.4.1
   CDP + Reduced thioredoxin -> dCDP + H2O + Oxidized thioredoxin  (cytosol)
   Genes: WEA_RS13815 or (WEA_RS11450 and WEA_RS11455 and WEA_RS11445) or WEA_RS13820
   KEGG R02024; MetaNetX MNXR104064

38. Deoxyguanylate Kinase (dGMP:ATP), EC 2.7.4.12, 2.7.4.13, 2.7.4.8
   ATP + dGMP <-> ADP + dGDP  (cytosol)
   Genes: (WEA_RS06080 or WP_001295237.1 or WEA_RS03625) or (WP_001295237.1 or WEA_RS06080 or WEA_RS03625)
   Rhea 12700; KEGG R02090; MetaNetX MNXR97320

39. adenylate kinase (dGTP)
   AMP + dGTP <-> ADP + dGDP  (cytosol)
   Genes: 1169341.3.253_17.peg

40. Nucleoside-Diphosphate Kinase (ATP:dGDP), EC 2.7.4.6
   ATP + dGDP <-> ADP + dGTP  (cytosol)
   Genes: WEA_RS12315 or WP_000963841.1
   Rhea 27693; KEGG R01857; MetaNetX MNXR96118

41. Nucleoside triphosphate tripolyhydrolase, EC 3.1.5.1
   dGTP + H2O -> Deoxyguanosine + triphosphate(5-)  (cytosol)
   Genes: WP_000057086.1
   MetaNetX MNXR69563

42. adenylate kinase (Inorganic triphosphate), EC 2.7.4.3
   AMP + triphosphate(5-) <-> ADP + Diphosphate  (cytosol)
   Genes: WEA_RS22480 or WP_001331495.1
   MetaNetX MNXR480

43. Deoxyuridine Kinase (ATP:Deoxyuridine), EC 2.7.1.145, 2.7.1.21
   ATP + Deoxyuridine -> ADP + dUMP + H+  (cytosol)
   Genes: (WP_000068076.1 or WEA_RS18805) or WP_001173653.1
   Rhea 28209; KEGG R02099; MetaNetX MNXR97817

44. Thymidylate Synthase, EC 2.1.1.45
   dUMP + 5,10-Methylenetetrahydrofolate -> 7,8-Dihydrofolate + dTMP  (cytosol)
   Genes: 1169341.3.2799_20.peg
   KEGG R02101; MetaNetX MNXR104889

45. DTMP Kinase, EC 2.7.4.12, 2.7.4.13, 2.7.4.9
   ATP + dTMP -> ADP + dTDP  (cytosol)
   Genes: WP_001257012.1 or WEA_RS19720
   Rhea 13520; KEGG R02094; MetaNetX MNXR97804

46. adenylate kinase (dTTP)
   AMP + dTTP <-> ADP + dTDP  (cytosol)
   Genes: 1169341.3.253_17.peg

47. Nucleoside-Diphosphate Kinase (ATP:dTDP), EC 2.7.4.6
   ATP + dTDP <-> ADP + dTTP  (cytosol)
   Genes: WEA_RS12315 or WP_000963841.1
   Rhea 27685; KEGG R02093; MetaNetX MNXR101937

48. Deoxyuridine Phosphorylase, EC 2.4.2.1, 2.4.2.2, 2.4.2.3, 2.4.2.4
   Deoxyuridine + phosphate <-> 2-Deoxy-D-ribose 1-phosphate + uracil  (cytosol)
   Genes: WEA_RS01730 or (WP_000224879.1 or WP_000283878.1)
   Rhea 22827; KEGG R02484; MetaNetX MNXR97818

49. guanosine-5-triphosphate,3-diphosphate diphosphatase, EC 3.6.1.40
   Guanosine 3-diphosphate 5-triphosphate + H2O -> H+ + phosphate + Guanosine 3,5-bis(diphosphate)  (cytosol)
   Genes: WP_001314257.1 or WEA_RS05445
   MetaNetX MNXR69191

50. guanosine-3,5-bis(diphosphate) 3-diphosphatase, EC 3.1.7.2
   H2O + Guanosine 3,5-bis(diphosphate) -> GDP + Diphosphate  (cytosol)
   Genes: WEA_RS10920 or WEA_RS06070
   MetaNetX MNXR69771

51. Inosine hydrolase, EC 3.2.2.8
   H2O + Inosine -> Hypoxanthine + D-ribose  (cytosol)
   Genes: WEA_RS01510 or WEA_RS14175
   MetaNetX MNXR69281

52. Nucleoside-Diphosphate Kinase (ATP:GDP), EC 2.7.4.6
   ATP + GDP <-> ADP + GTP  (cytosol)
   Genes: WEA_RS12315 or WP_000963841.1
   Rhea 27689; KEGG R00330; MetaNetX MNXR96119

53. Nucleoside-Diphosphate Kinase (ATP:DIDP), EC 2.7.4.6
   ATP + dIDP <-> ADP + dITP(4-)  (cytosol)
   Genes: WP_000963841.1
   Rhea 30942; KEGG R03530; MetaNetX MNXR101934

54. ATP:nucleoside-phosphate phosphotransferase
   ATP + Nucleoside phosphate <-> ADP + Nucleoside diphosphate  (cytosol)
   Genes: WEA_RS06080 or WP_001295237.1 or WEA_RS03625

55. 5-Nucleotidase (dAMP), EC 3.1.3.5, 3.1.3.89
   dAMP(2-) + H2O -> 2-deoxyadenosine + phosphate  (cytosol)
   Genes: WEA_RS04545 or WEA_RS22450 or WEA_RS04555 or WEA_RS04560
   Rhea 29374; KEGG R02088; MetaNetX MNXR102036

56. Deoxyadenosine Deaminase, EC 3.5.4.4
   2-deoxyadenosine + H2O + H+ -> Deoxyinosine + Ammonium  (cytosol)
   Genes: WP_000567511.1 or WEA_RS17170
   Rhea 28193; KEGG R02556; MetaNetX MNXR97076

57. 5-Nucleotidase (AMP), EC 3.1.3.5
   AMP + H2O -> Adenosine + phosphate  (cytosol)
   Genes: WEA_RS04545 or WEA_RS22450 or WEA_RS04555 or WEA_RS04560
   Rhea 29378; KEGG R00183; MetaNetX MNXR102037

58. Adenosine Kinase, EC 2.7.1.20, 2.7.1.74
   Adenosine + ATP -> ADP + AMP + H+  (cytosol)
   Genes: WEA_RS01150 or WP_001269535.1
   Rhea 20827; KEGG R00185; MetaNetX MNXR95456

59. 5-Nucleotidase (dGMP), EC 3.1.3.5, 3.1.3.89
   dGMP + H2O -> Deoxyguanosine + phosphate  (cytosol)
   Genes: WEA_RS04560 or WEA_RS04555 or WEA_RS22450 or WEA_RS04545
   Rhea 29382; KEGG R01968; MetaNetX MNXR102038

60. 3, 5-Cyclic-Nucleotide Phosphodiesterase, EC 3.1.4.17, 3.1.4.35
   3,5-cyclic GMP(1-) + H2O -> GMP + H+  (cytosol)
   Genes: WEA_RS00595 or WEA_RS09195
   Rhea 16960; KEGG R01234; MetaNetX MNXR100078

61. Guanylate Kinase (GMP:ATP), EC 2.7.4.8
   ATP + GMP <-> ADP + GDP  (cytosol)
   Genes: (WEA_RS06080 or WP_001295237.1 or WEA_RS03625) or (WEA_RS03625 or WEA_RS06080 or WP_001295237.1)
   Rhea 20783; KEGG R00332; MetaNetX MNXR100144

62. guanylate kinase (GMPdATP), EC 2.7.4.8
   dATP + GMP <-> dADP + GDP  (cytosol)
   Genes: WP_001295237.1 or WEA_RS06080 or WEA_RS03625
   MetaNetX MNXR69139

63. adenylate kinase (dATP)
   AMP + dATP <-> ADP + dADP  (cytosol)
   Genes: 1169341.3.253_17.peg

64. Nucleoside-Diphosphate Kinase (ATP:dADP), EC 2.7.4.6
   ATP + dADP <-> ADP + dATP  (cytosol)
   Genes: WEA_RS12315 or WP_000963841.1
   Rhea 27677; KEGG R01137; MetaNetX MNXR101940

65. ATP:AMP Phosphotransferase Ec:2.7.4.11
   ATP + dAMP(2-) <-> ADP + dADP  (cytosol)
   Genes: WEA_RS22480 or WP_001331495.1
   MetaNetX MNXR68634

66. GMP Reductase, EC 1.7.1.7
   GMP + 2 H+ + NADPH -> IMP + NADP+ + Ammonium  (cytosol)
   Genes: 1169341.3.4805.peg
   Rhea 17188; KEGG R01134; MetaNetX MNXR100382

67. Adenylosuccinate Synthase, EC 6.3.4.4
   L-aspartate + GTP + IMP -> N6-(1,2-Dicarboxyethyl)-AMP + GDP + 2 H+ + phosphate  (cytosol)
   Genes: 1169341.3.4405.peg
   Rhea 15756; KEGG R01135; MetaNetX MNXR95495

68. IMP Dehydrogenase, EC 1.1.1.205
   H2O + IMP + NAD+ -> H+ + NADH + Xanthosine 5-phosphate  (cytosol)
   Genes: 1169341.3.2413_19.peg
   Rhea 11711; KEGG R01130; MetaNetX MNXR100830

69. GMP Synthase, EC 6.3.5.2
   ATP + L-glutamine + H2O + Xanthosine 5-phosphate -> AMP + L-glutamate + GMP + 2 H+ + Diphosphate  (cytosol)
   Genes: 1169341.3.2414_17.peg
   Rhea 11683; KEGG R01231; MetaNetX MNXR100384

70. 5-Nucleotidase (GMP), EC 3.1.3.5
   GMP + H2O -> Guanosine + phosphate  (cytosol)
   Genes: WEA_RS04545 or WEA_RS22450 or WEA_RS04555 or WEA_RS04560
   Rhea 27717; KEGG R01227; MetaNetX MNXR100381

71. Guanosine ribohydrolase, EC 3.2.2.1
   Guanosine + H2O -> Guanine + D-ribose  (cytosol)
   Genes: WEA_RS14175 or WEA_RS01510
   MetaNetX MNXR69180

72. guanosine kinase, EC 2.7.1.73
   ATP + Guanosine -> ADP + GMP + H+  (cytosol)
   Genes: WEA_RS22465
   MetaNetX MNXR2817

73. Guanosine Aminohydrolase, EC 3.5.4.15
   Guanosine + H2O + H+ <-> Ammonium + xanthosine  (cytosol)
   Genes: WEA_RS14855
   KEGG R02145; MetaNetX MNXR105466

74. Xanthosine hydrolase, EC 3.2.2.8
   H2O + xanthosine -> D-ribose + Xanthine  (cytosol)
   Genes: WEA_RS01510 or WEA_RS14175
   MetaNetX MNXR70077

75. 5-Nucleotidase (XMP), EC 3.1.3.5
   H2O + Xanthosine 5-phosphate -> phosphate + xanthosine  (cytosol)
   Genes: WEA_RS22450 or WEA_RS04555 or WEA_RS04560 or WEA_RS04545
   Rhea 28533; KEGG R02719; MetaNetX MNXR102029

76. Ribonucleoside-Diphosphate Reductase (ADP), EC 1.17.4.1
   ADP + Reduced thioredoxin -> dADP + H2O + Oxidized thioredoxin  (cytosol)
   Genes: WEA_RS13815 or (WEA_RS11450 and WEA_RS11445 and WEA_RS11455) or WEA_RS13820
   KEGG R02017; MetaNetX MNXR104060

77. Ribonucleoside-Diphosphate Reductase (GDP), EC 1.17.4.1
   GDP + Reduced thioredoxin -> dGDP + H2O + Oxidized thioredoxin  (cytosol)
   Genes: WEA_RS13815 or (WEA_RS11450 and WEA_RS11455 and WEA_RS11445) or WEA_RS13820
   KEGG R02019; MetaNetX MNXR104062

78. Ribonucleoside-Diphosphate Reductase (UDP), EC 1.17.4.1
   Reduced thioredoxin + UDP -> dUDP + H2O + Oxidized thioredoxin  (cytosol)
   Genes: WEA_RS13815 or (WEA_RS11450 and WEA_RS11455 and WEA_RS11445) or WEA_RS13820
   KEGG R02018; MetaNetX MNXR104066

79. ribonucleoside-triphosphate reductase (ATP), EC 1.17.4.2
   ATP + Reduced thioredoxin -> dATP + H2O + Oxidized thioredoxin  (cytosol)
   Genes: WEA_RS02590
   KEGG R02014; MetaNetX MNXR104070

80. ribonucleoside-triphosphate reductase (GTP), EC 1.17.4.2
   GTP + Reduced thioredoxin -> dGTP + H2O + Oxidized thioredoxin  (cytosol)
   Genes: WEA_RS02590
   KEGG R02020; MetaNetX MNXR104073

81. Sulfate Adenylyltransferase, EC 2.7.7.4
   ATP + H+ + sulfate -> 5-adenylyl sulfate(2-) + Diphosphate  (cytosol)
   Genes: 1169341.3.2693_9.peg or 1169341.3.2694_10.peg
   KEGG R00529; MetaNetX MNXR104240

82. Adenylyl-Sulfate Kinase, EC 2.7.1.25
   5-adenylyl sulfate(2-) + ATP -> ADP + H+ + Phosphoadenosine phosphosulfate  (cytosol)
   Genes: 1169341.3.2692.peg
   Rhea 24155; KEGG R00509; MetaNetX MNXR95159

83. Thymidine Kinase (ATP:Thymidine), EC 2.7.1.145, 2.7.1.21
   ATP + Thymidine -> ADP + dTMP + H+  (cytosol)
   Genes: (WEA_RS18805 or WP_000068076.1) or WP_001173653.1
   KEGG R01567; MetaNetX MNXR104885

84. UMP Kinase, EC 2.7.4.14, 2.7.4.22, 2.7.4.4
   ATP + UMP <-> ADP + UDP  (cytosol)
   Genes: (WP_001331495.1 or WEA_RS22480) or (WEA_RS03625 or WEA_RS06080 or WP_001295237.1)
   KEGG R00158; MetaNetX MNXR105118

85. ITPcytidine 5-phosphotransferase, EC 2.7.4.14
   Cytidine + ITP(3-) -> CMP + H+ + IDP(3-)  (cytosol)
   Genes: (WEA_RS20540 or WP_000125016.1) or (WP_000808350.1 or WEA_RS10825)
   MetaNetX MNXR73711

86. Nucleoside-Diphosphate Kinase (ATP:IDP), EC 2.7.4.6
   ATP + IDP(3-) <-> ADP + ITP(3-)  (cytosol)
   Genes: WEA_RS12315 or WP_000963841.1
   Rhea 30350; KEGG R00722; MetaNetX MNXR101941

Subsystem: Nucleotide interconversion